# Metabolic pathways - Staphylococcus aureus USA300-ISMMS1 (MRSA) (part 4 of 6)
KEGG pathway saui01100
Organism: Staphylococcus aureus USA300-ISMMS1 (MRSA) (Prokaryotes > Bacteria > Bacilli > Staphylococcus)
Derived from the reference map by orthology, which does not show that the pathway is active here.

[Assimilatory nitrate reduction, nitrate => ammonia (module M00531, partly present)]
2) Nitrite <=> Ammonia. Ammonia + 3 NAD+ + 2 H2O <=> Nitrite + 3 NADH + 3 H+ (R00787, EC 1.7.1.4). Catalysed by nitrite reductase [NAD(P)H] small subunit: AZ30_12615; nitrite reductase [NAD(P)H] large subunit: AZ30_12620. Alternatively: Ammonia + 3 NADP+ + 2 H2O <=> Nitrite + 3 NADPH + 3 H+ (R00789, EC 1.7.1.4). Catalysed by nitrite reductase [NAD(P)H] small subunit: AZ30_12615; nitrite reductase [NAD(P)H] large subunit: AZ30_12620.

[Acylglycerol degradation (module M00098, partly present)]
1) Triacylglycerol <=> 1,2-Diacyl-sn-glycerol. Triacylglycerol + H2O <=> 1,2-Diacyl-sn-glycerol + Fatty acid (R02250, EC 3.1.1.3). Catalysed by triacylglycerol lipase: AZ30_01645, AZ30_13960.
2) 1,2-Diacyl-sn-glycerol <=> 1-Acylglycerol. 1,2-Diacyl-sn-glycerol + H2O <=> 1-Acylglycerol + Fatty acid (R02687, EC 3.1.1.3). Catalysed by triacylglycerol lipase: AZ30_01645, AZ30_13960.
3) 1-Acylglycerol <=> Glycerol. Reaction R01351. No gene is listed for this step.

[Galactose degradation, Leloir pathway, galactose => alpha-D-glucose-1P (module M00632, partly present)]
1) D-Galactose <=> alpha-D-Galactose (R10619, EC 5.1.3.3). Catalysed by aldose 1-epimerase: AZ30_12315.
2) alpha-D-Galactose <=> alpha-D-Galactose 1-phosphate. Reaction R01092. No gene is listed for this step.
3) alpha-D-Galactose 1-phosphate + UDP-glucose <=> UDP-alpha-D-galactose + D-Glucose 1-phosphate. Reaction R00955. No gene is listed for this step.
4) UDP-alpha-D-galactose <=> UDP-glucose. UDP-glucose <=> UDP-alpha-D-galactose (R00291, EC 5.1.3.2). Catalysed by UDP-glucose 4-epimerase: AZ30_00665.

[Further reactions]
- (S)-3-Hydroxyhexadecanoyl-CoA <=> 3-Oxopalmitoyl-CoA. (S)-3-Hydroxyhexadecanoyl-CoA + NAD+ <=> 3-Oxopalmitoyl-CoA + NADH + H+ (R04737, EC 1.1.1.35). Catalysed by 3-hydroxyacyl-CoA dehydrogenase: AZ30_01165.
- 3-Oxopalmitoyl-CoA <=> Tetradecanoyl-CoA + Acetyl-CoA. Tetradecanoyl-CoA + Acetyl-CoA <=> CoA + 3-Oxopalmitoyl-CoA (R03991, EC 2.3.1.16). Catalysed by acetyl-CoA acyltransferase: AZ30_01160.
- (S)-3-Hydroxytetradecanoyl-CoA <=> 3-Oxotetradecanoyl-CoA. (S)-3-Hydroxytetradecanoyl-CoA + NAD+ <=> 3-Oxotetradecanoyl-CoA + NADH (R04739, EC 1.1.1.35). Catalysed by 3-hydroxyacyl-CoA dehydrogenase: AZ30_01165.
- 3-Oxotetradecanoyl-CoA <=> Lauroyl-CoA + Acetyl-CoA. Lauroyl-CoA + Acetyl-CoA <=> CoA + 3-Oxotetradecanoyl-CoA (R03858, EC 2.3.1.16). Catalysed by acetyl-CoA acyltransferase: AZ30_01160.
- (S)-3-Hydroxydodecanoyl-CoA <=> 3-Oxododecanoyl-CoA. (S)-3-Hydroxydodecanoyl-CoA + NAD+ <=> 3-Oxododecanoyl-CoA + NADH + H+ (R04741, EC 1.1.1.35). Catalysed by 3-hydroxyacyl-CoA dehydrogenase: AZ30_01165.
- 3-Oxododecanoyl-CoA <=> Decanoyl-CoA + Acetyl-CoA. Decanoyl-CoA + Acetyl-CoA <=> CoA + 3-Oxododecanoyl-CoA (R04742, EC 2.3.1.16). Catalysed by acetyl-CoA acyltransferase: AZ30_01160.
- (S)-Hydroxydecanoyl-CoA <=> 3-Oxodecanoyl-CoA. (S)-Hydroxydecanoyl-CoA + NAD+ <=> 3-Oxodecanoyl-CoA + NADH + H+ (R04743, EC 1.1.1.35). Catalysed by 3-hydroxyacyl-CoA dehydrogenase: AZ30_01165.
- 3-Oxodecanoyl-CoA <=> Octanoyl-CoA + Acetyl-CoA. Octanoyl-CoA + Acetyl-CoA <=> CoA + 3-Oxodecanoyl-CoA (R03778, EC 2.3.1.16). Catalysed by acetyl-CoA acyltransferase: AZ30_01160.
- (S)-3-Hydroxyoctanoyl-CoA <=> 3-Oxooctanoyl-CoA. (S)-3-Hydroxyoctanoyl-CoA + NAD+ <=> 3-Oxooctanoyl-CoA + NADH + H+ (R04745, EC 1.1.1.35). Catalysed by 3-hydroxyacyl-CoA dehydrogenase: AZ30_01165.
- 3-Oxooctanoyl-CoA <=> Hexanoyl-CoA + Acetyl-CoA. Hexanoyl-CoA + Acetyl-CoA <=> CoA + 3-Oxooctanoyl-CoA (R04747, EC 2.3.1.16). Catalysed by acetyl-CoA acyltransferase: AZ30_01160.
- (S)-Hydroxyhexanoyl-CoA <=> 3-Oxohexanoyl-CoA. (S)-Hydroxyhexanoyl-CoA + NAD+ <=> 3-Oxohexanoyl-CoA + NADH + H+ (R04748, EC 1.1.1.35). Catalysed by 3-hydroxyacyl-CoA dehydrogenase: AZ30_01165.
- 3-Oxohexanoyl-CoA <=> Butanoyl-CoA + Acetyl-CoA. Acetyl-CoA + Butanoyl-CoA <=> CoA + 3-Oxohexanoyl-CoA (R01177, EC 2.3.1.16, 2.3.1.9). Catalysed by acetyl-CoA C-acetyltransferase: AZ30_01815, AZ30_02910; acetyl-CoA acyltransferase: AZ30_01160.
- (S)-3-Hydroxybutanoyl-CoA <=> Acetoacetyl-CoA. (S)-3-Hydroxybutanoyl-CoA + NAD+ <=> Acetoacetyl-CoA + NADH + H+ (R01975, EC 1.1.1.35). Catalysed by 3-hydroxyacyl-CoA dehydrogenase: AZ30_01165.
- Propenoyl-CoA <=> Propanoyl-CoA. Propanoyl-CoA + NADP+ <=> Propenoyl-CoA + NADPH + H+ (R00919, EC 1.3.1.-). Catalysed by acrylyl-CoA reductase (NADPH): AZ30_12475, AZ30_14220.
- Catechol <=> 2-Hydroxymuconate semialdehyde. Catechol + Oxygen <=> 2-Hydroxymuconate semialdehyde (R00816, EC 1.13.11.2). Catalysed by catechol 2,3-dioxygenase: AZ30_05730, AZ30_13220.
- 2-Hydroxymuconate <=> gamma-Oxalocrotonate (R03966, EC 5.3.2.6). Catalysed by 4-oxalocrotonate tautomerase: AZ30_06640.
- Acetaldehyde <=> Acetyl-CoA. Acetaldehyde + CoA + NAD+ <=> Acetyl-CoA + NADH + H+ (R00228, EC 1.2.1.10). Catalysed by acetaldehyde dehydrogenase / alcohol dehydrogenase: AZ30_00780.
- 4-Methylcatechol <=> 2-Hydroxy-5-methyl-cis,cis-muconic semialdehyde. 4-Methylcatechol + Oxygen <=> 2-Hydroxy-5-methyl-cis,cis-muconic semialdehyde (R05295, EC 1.13.11.2). Catalysed by catechol 2,3-dioxygenase: AZ30_05730, AZ30_13220.
- 2-Hydroxy-5-methyl-cis,cis-muconate <=> 2-Oxo-5-methyl-cis-muconate (R05389, EC 5.3.2.6). Catalysed by 4-oxalocrotonate tautomerase: AZ30_06640.
- 3-Oxo-OPC8-CoA <=> OPC6-CoA. OPC6-CoA + Acetyl-CoA <=> CoA + 3-Oxo-OPC8-CoA (R07891, EC 2.3.1.16). Catalysed by acetyl-CoA acyltransferase: AZ30_01160.
- 3-Oxo-OPC6-CoA <=> OPC4-CoA. OPC4-CoA + Acetyl-CoA <=> CoA + 3-Oxo-OPC6-CoA (R07895, EC 2.3.1.16). Catalysed by acetyl-CoA acyltransferase: AZ30_01160.
- 3-Oxo-OPC4-CoA <=> (+)-7-Isojasmonic acid CoA. (+)-7-Isojasmonic acid CoA + Acetyl-CoA <=> CoA + 3-Oxo-OPC4-CoA (R07899, EC 2.3.1.16). Catalysed by acetyl-CoA acyltransferase: AZ30_01160.
- Pyruvate <=> Oxaloacetate. ATP + Pyruvate + HCO3- <=> ADP + Orthophosphate + Oxaloacetate (R00344, EC 6.4.1.1). Catalysed by pyruvate carboxylase: AZ30_05325.
- 2-Oxoglutarate <=> L-Glutamate. L-Glutamate + NADP+ + H2O <=> 2-Oxoglutarate + Ammonia + NADPH + H+ (R00248, EC 1.4.1.13). Catalysed by glutamate synthase (NADPH) large chain: AZ30_02285; glutamate synthase (NADPH) small chain: AZ30_02290.
- D-Erythrose 4-phosphate + Glycerone phosphate <=> Sedoheptulose 1,7-bisphosphate. Sedoheptulose 1,7-bisphosphate <=> Glycerone phosphate + D-Erythrose 4-phosphate (R01829, EC 4.1.2.13). Catalysed by fructose-bisphosphate aldolase, class I: AZ30_13635; fructose-bisphosphate aldolase, class II: AZ30_11220.
- 5'-Methylthioadenosine <=> 5-Methylthio-D-ribose. 5'-Methylthioadenosine + H2O <=> Adenine + 5-Methylthio-D-ribose (R01401, EC 3.2.2.9). Catalysed by adenosylhomocysteine nucleosidase: AZ30_08145.
- 5'-Methylthioadenosine <=> S-Methyl-5-thio-D-ribose 1-phosphate. 5'-Methylthioadenosine + Orthophosphate <=> Adenine + S-Methyl-5-thio-D-ribose 1-phosphate (R01402, EC 2.4.2.28). Catalysed by purine-nucleoside/S-methyl-5'-thioadenosine phosphorylase / adenosine deaminase: AZ30_05690.
- CTP + D-Ribitol 5-phosphate <=> CDP-ribitol. CTP + D-Ribitol 5-phosphate <=> Diphosphate + CDP-ribitol (R02921, EC 2.7.7.40). Catalysed by D-ribitol-5-phosphate cytidylyltransferase: AZ30_01260, AZ30_01280.
- Glutaryl-CoA <=> Crotonoyl-CoA. Glutaryl-CoA + Electron-transferring flavoprotein <=> Crotonoyl-CoA + Reduced electron-transferring flavoprotein + CO2 (R02488, EC 1.3.8.6). Catalysed by glutaryl-CoA dehydrogenase: AZ30_01170.
- Hydroxypyruvate <=> D-Glycerate. D-Glycerate + NAD+ <=> Hydroxypyruvate + NADH + H+ (R01388, EC 1.1.1.26). Catalysed by glyoxylate reductase: AZ30_04410.
- D-Glycerate <=> 2-Phospho-D-glycerate. D-Glycerate + ATP <=> 2-Phospho-D-glycerate + ADP (R08572, EC 2.7.1.165). Catalysed by glycerate 2-kinase: AZ30_03855, AZ30_12785.
- 2-Phosphoglycolate <=> Glycolate. 2-Phosphoglycolate + H2O <=> Glycolate + Orthophosphate (R01334, EC 3.1.3.18). Catalysed by phosphoglycolate phosphatase: AZ30_02810, AZ30_02895.
- Uridine <=> alpha-D-Ribose 1-phosphate. Uridine + Orthophosphate <=> Uracil + alpha-D-Ribose 1-phosphate (R01876, EC 2.4.2.2). Catalysed by pyrimidine-nucleoside phosphorylase: deoA (AZ30_11275).
- Guanosine <=> alpha-D-Ribose 1-phosphate. Guanosine + Orthophosphate <=> Guanine + alpha-D-Ribose 1-phosphate (R02147, EC 2.4.2.1). Catalysed by purine-nucleoside phosphorylase: deoD (AZ30_00705), deoD (AZ30_11285); purine-nucleoside/S-methyl-5'-thioadenosine phosphorylase / adenosine deaminase: AZ30_05690.
- Adenylyl-[sulfur-carrier protein] <=> Thiocarboxy-[sulfur-carrier protein]. [Enzyme]-S-sulfanylcysteine + Adenylyl-[sulfur-carrier protein] + Reduced acceptor <=> AMP + Thiocarboxy-[sulfur-carrier protein] + [Enzyme]-cysteine + Acceptor (R07461, EC 2.8.1.4). Catalysed by tRNA uracil 4-sulfurtransferase: AZ30_08685.
- 4-Amino-5-hydroxymethyl-2-methylpyrimidine diphosphate + 2-(2-Carboxy-4-methylthiazol-5-yl)ethyl phosphate <=> Thiamin monophosphate. 4-Amino-5-hydroxymethyl-2-methylpyrimidine diphosphate + 2-(2-Carboxy-4-methylthiazol-5-yl)ethyl phosphate <=> Thiamin monophosphate + Diphosphate + CO2 (R10712, EC 2.5.1.3). Catalysed by thiamine-phosphate pyrophosphorylase: thiE.
- 2-Methoxy-6-all-trans-polyprenyl-1,4-benzoquinol <=> 5-Methoxy-2-methyl-3-(all-trans-polyprenyl)benzene-1,4-diol. S-Adenosyl-L-methionine + 2-Methoxy-6-all-trans-polyprenyl-1,4-benzoquinol <=> S-Adenosyl-L-homocysteine + 5-Methoxy-2-methyl-3-(all-trans-polyprenyl)benzene-1,4-diol (R09737, EC 2.1.1.201). Catalysed by demethylmenaquinone methyltransferase / 2-methoxy-6-polyprenyl-1,4-benzoquinol methylase: AZ30_07185.
- Xylitol <=> D-Xylulose. Xylitol + NAD+ <=> D-Xylulose + NADH + H+ (R01896, EC 1.1.1.14). Catalysed by L-iditol 2-dehydrogenase: AZ30_01245, AZ30_01255.
- N-Succinyl-LL-2,6-diaminoheptanedioate <=> LL-2,6-Diaminoheptanedioate. N-Succinyl-LL-2,6-diaminoheptanedioate + H2O <=> Succinate + LL-2,6-Diaminoheptanedioate (R02734, EC 3.5.1.18). Catalysed by succinyl-diaminopimelate desuccinylase: AZ30_08860, AZ30_10670.
- 3-Oxoadipyl-CoA <=> Succinyl-CoA. Succinyl-CoA + Acetyl-CoA <=> CoA + 3-Oxoadipyl-CoA (R00829, EC 2.3.1.16). Catalysed by acetyl-CoA acyltransferase: AZ30_01160.
- Nicotinate D-ribonucleotide <=> Deamino-NAD+. ATP + Nicotinate D-ribonucleotide <=> Diphosphate + Deamino-NAD+ (R03005, EC 2.7.7.18). Catalysed by nicotinate-nucleotide adenylyltransferase: AZ30_08120.
- Deamino-NAD+ <=> NAD+. ATP + Deamino-NAD+ + Ammonia <=> AMP + Diphosphate + NAD+ (R00189, EC 6.3.1.5). Catalysed by NAD+ synthase: AZ30_10195.
- L-Leucine <=> 4-Methyl-2-oxopentanoate. L-Leucine + 2-Oxoglutarate <=> 4-Methyl-2-oxopentanoate + L-Glutamate (R01090, EC 2.6.1.42). Catalysed by branched-chain amino acid aminotransferase: AZ30_02805.
- 4-Methyl-2-oxopentanoate + Thiamin diphosphate <=> 3-Methyl-1-hydroxybutyl-ThPP + CO2 (R07601, EC 1.2.4.4). Catalysed by 2-oxoisovalerate dehydrogenase E1 component subunit alpha: AZ30_07740; 2-oxoisovalerate dehydrogenase E1 component subunit beta: AZ30_07735.
- 3-Methyl-1-hydroxybutyl-ThPP + Enzyme N6-(lipoyl)lysine <=> [Dihydrolipoyllysine-residue (2-methylpropanoyl)transferase] S-(3-methylbutanoyl)dihydrolipoyllysine + Thiamin diphosphate (R07602, EC 1.2.4.4). Catalysed by 2-oxoisovalerate dehydrogenase E1 component subunit alpha: AZ30_07740; 2-oxoisovalerate dehydrogenase E1 component subunit beta: AZ30_07735.
- [Dihydrolipoyllysine-residue (2-methylpropanoyl)transferase] S-(3-methylbutanoyl)dihydrolipoyllysine <=> 3-Methylbutanoyl-CoA + Enzyme N6-(dihydrolipoyl)lysine. 3-Methylbutanoyl-CoA + Enzyme N6-(dihydrolipoyl)lysine <=> CoA + [Dihydrolipoyllysine-residue (2-methylpropanoyl)transferase] S-(3-methylbutanoyl)dihydrolipoyllysine (R04097, EC 2.3.1.168). Catalysed by 2-oxoisovalerate dehydrogenase E2 component (dihydrolipoyl transacylase): AZ30_07730.
- D-Fructose 6-phosphate <=> D-Mannose 6-phosphate. D-Mannose 6-phosphate <=> D-Fructose 6-phosphate (R00772, EC 5.3.1.8). Catalysed by mannose-6-phosphate isomerase: AZ30_11310, AZ30_13820.
- 4-(Cytidine 5'-diphospho)-2-C-methyl-D-erythritol <=> 2-Phospho-4-(cytidine 5'-diphospho)-2-C-methyl-D-erythritol. 4-(Cytidine 5'-diphospho)-2-C-methyl-D-erythritol + ATP <=> 2-Phospho-4-(cytidine 5'-diphospho)-2-C-methyl-D-erythritol + ADP (R05634, EC 2.7.1.148). Catalysed by 4-diphosphocytidyl-2-C-methyl-D-erythritol kinase: ipk (AZ30_02425).
- Anthraniloyl-CoA <=> 2-Methylquinolin-4-ol. Anthraniloyl-CoA + 2 Malonyl-CoA <=> 2-Methylquinolin-4-ol + 3 CO2 + 3 CoA (R12049, EC 2.3.1.-). Catalysed by acyl carrier protein: AZ30_05920.
- Indoleglycerol phosphate <=> Indole. Indoleglycerol phosphate <=> Indole + D-Glyceraldehyde 3-phosphate (R02340, EC 4.2.1.20). Catalysed by tryptophan synthase alpha chain: AZ30_06690; tryptophan synthase beta chain: AZ30_06685.
- Acetate <=> Acetyl-CoA. ATP + Acetate + CoA <=> AMP + Diphosphate + Acetyl-CoA (R00235, EC 6.2.1.1). Catalysed by acetyl-CoA synthetase: AZ30_08770, AZ30_13645.
- 5,10-Methylenetetrahydrofolate <=> 5-Methyltetrahydrofolate. 5-Methyltetrahydrofolate + NAD+ <=> 5,10-Methylenetetrahydrofolate + NADH + H+ (R07168, EC 1.5.1.54). Catalysed by methionine synthase / methylenetetrahydrofolate reductase (NADH): AZ30_01830.
- Adenosine <=> Inosine. Adenosine + H2O <=> Inosine + Ammonia (R01560, EC 3.5.4.4). Catalysed by purine-nucleoside/S-methyl-5'-thioadenosine phosphorylase / adenosine deaminase: AZ30_05690.
- Inosine <=> Hypoxanthine. Inosine + Orthophosphate <=> Hypoxanthine + alpha-D-Ribose 1-phosphate (R01863, EC 2.4.2.1). Catalysed by purine-nucleoside phosphorylase: deoD; purine-nucleoside/S-methyl-5'-thioadenosine phosphorylase / adenosine deaminase: AZ30_05690.
- Thiamin monophosphate <=> Thiamine. Thiamin monophosphate + H2O <=> Thiamine + Orthophosphate (R02135, EC 3.1.3.1, 3.1.3.100). Catalysed by alkaline phosphatase: AZ30_13740; ribosome biogenesis GTPase / thiamine phosphate phosphatase: AZ30_05865.
- Thiamine <=> Thiamin diphosphate. ATP + Thiamine <=> AMP + Thiamin diphosphate (R00619, EC 2.7.6.2). Catalysed by thiamine pyrophosphokinase: AZ30_05875.
- 2-trans,6-trans-Farnesal <=> Farnesoic acid. 2-trans,6-trans-Farnesal + NAD+ + H2O <=> Farnesoic acid + NADH + H+ (R08146, EC 1.2.1.3). Catalysed by aldehyde dehydrogenase (NAD+): AZ30_00875, AZ30_11205.
- L-Threonine <=> 2-Oxobutanoate. L-Threonine <=> 2-Oxobutanoate + Ammonia (R00996, EC 4.3.1.19). Catalysed by threonine dehydratase: AZ30_07025, AZ30_10875.
- Pimelate <=> Pimeloyl-CoA. ATP + Pimelate + CoA <=> AMP + Diphosphate + Pimeloyl-CoA (R03209, EC 6.2.1.14). Catalysed by 6-carboxyhexanoate--CoA ligase: AZ30_12740.
- 7,8-Dihydroneopterin 3'-triphosphate <=> 6-Pyruvoyltetrahydropterin. 7,8-Dihydroneopterin 3'-triphosphate <=> 6-Pyruvoyltetrahydropterin + Triphosphate (R04286, EC 4.2.3.12). Catalysed by 6-pyruvoyltetrahydropterin/6-carboxytetrahydropterin synthase: AZ30_03705.
- Ammonia <=> L-Glutamine. ATP + L-Glutamate + Ammonia <=> ADP + Orthophosphate + L-Glutamine (R00253, EC 6.3.1.2). Catalysed by glutamine synthetase: AZ30_06305.
- L-Arginine <=> L-Ornithine + Urea. L-Arginine + H2O <=> L-Ornithine + Urea (R00551, EC 3.5.3.1). Catalysed by arginase: AZ30_11400.
- O-Phospho-L-homoserine <=> L-Threonine. O-Phospho-L-homoserine + H2O <=> L-Threonine + Orthophosphate (R01466, EC 4.2.3.1). Catalysed by threonine synthase: AZ30_06465.
- Ascorbate <=> L-Ascorbate 6-phosphate. Protein N(pi)-phospho-L-histidine + Ascorbate <=> Protein histidine + L-Ascorbate 6-phosphate (R07671, EC 2.7.1.194). Catalysed by ascorbate PTS system EIIA or EIIAB component: AZ30_01700; ascorbate PTS system EIIB component: AZ30_01695; ascorbate PTS system EIIC component: ulaA (AZ30_01690).
- L-Serine <=> Pyruvate. L-Serine <=> Pyruvate + Ammonia (R00220, EC 4.3.1.17, 4.3.1.19). Catalysed by L-serine dehydratase: AZ30_13260, AZ30_13265; threonine dehydratase: AZ30_07025, AZ30_10875.
- 3-Aminopropanal <=> beta-Alanine. 3-Aminopropanal + NAD+ + H2O <=> beta-Alanine + NADH + H+ (R00904, EC 1.2.1.3). Catalysed by aldehyde dehydrogenase (NAD+): AZ30_00875, AZ30_11205.
- 8-Amino-7-(carboxyamino)nonanoate <=> Dethiobiotin. 8-Amino-7-(carboxyamino)nonanoate + ATP <=> Dethiobiotin + ADP + Orthophosphate (R12934, EC 6.3.3.3). Catalysed by dethiobiotin synthetase: AZ30_12760.
- Decaprenol phosphate + UDP-N-acetyl-D-glucosamine <=> GlcNAc-pyrophosphoryldecaprenol. UDP-N-acetyl-D-glucosamine + Decaprenol phosphate <=> UMP + GlcNAc-pyrophosphoryldecaprenol (R12075, EC 2.7.8.35). Catalysed by UDP-GlcNAc:undecaprenyl-phosphate/decaprenyl-phosphate GlcNAc-1-phosphate transferase: AZ30_03880.
- 1D-myo-Inositol 3-phosphate <=> myo-Inositol. 1D-myo-Inositol 3-phosphate + H2O <=> myo-Inositol + Orthophosphate (R01187, EC 3.1.3.25). Catalysed by myo-inositol-1(or 4)-monophosphatase: AZ30_05290, AZ30_12180.
- N4-Acetylaminobutanal <=> 4-Acetamidobutanoate. N4-Acetylaminobutanal + NAD+ + H2O <=> 4-Acetamidobutanoate + NADH + H+ (R05050, EC 1.2.1.3). Catalysed by aldehyde dehydrogenase (NAD+): AZ30_00875, AZ30_11205.
- Sulfite <=> Hydrogen sulfide. Hydrogen sulfide + 3 NADP+ + 3 H2O <=> Sulfite + 3 NADPH + 3 H+ (R00858, EC 1.8.1.2). Catalysed by sulfite reductase (NADPH) flavoprotein alpha-component: cysJ (AZ30_13705).
- 1-Acyl-sn-glycerol 3-phosphate <=> Phosphatidate. Phosphatidate + CoA <=> 1-Acyl-sn-glycerol 3-phosphate + Acyl-CoA (R02241, EC 2.3.1.51). Catalysed by 1-acyl-sn-glycerol-3-phosphate acyltransferase: AZ30_08740.
- [Lipoyl-carrier protein E2]-N6-octanoyl-L-lysine <=> Enzyme N6-(dihydrolipoyl)lysine. [Lipoyl-carrier protein E2]-N6-octanoyl-L-lysine + [Fe-S] cluster scaffold protein carrying a [4Fe-4S]2+ cluster + 2 S-Adenosyl-L-methionine + 2 Reduced [2Fe-2S] ferredoxin + 8 H+ <=> Enzyme N6-(dihydrolipoyl)lysine + [Fe-S] cluster scaffold protein + 2 Hydrogen sulfide + 4 Fe2+ + 2 L-Methionine + 2 5'-Deoxyadenosine + 2 Oxidized [2Fe-2S] ferredoxin (R12423, EC 2.8.1.8). Catalysed by lipoyl synthase: AZ30_04385.
- 2,5-Dioxopentanoate <=> 2-Oxoglutarate. 2,5-Dioxopentanoate + NADP+ + H2O <=> 2-Oxoglutarate + NADPH + H+ (R00264, EC 1.2.1.3). Catalysed by aldehyde dehydrogenase (NAD+): AZ30_00875, AZ30_11205.
- 3-Phospho-D-glycerate <=> 3-Phosphonooxypyruvate. 3-Phospho-D-glycerate + NAD+ <=> 3-Phosphonooxypyruvate + NADH + H+ (R01513, EC 1.1.1.95). Catalysed by D-3-phosphoglycerate dehydrogenase / 2-oxoglutarate reductase: AZ30_08725.
- 4-Aminobutanoate <=> Succinate semialdehyde. 4-Aminobutanoate + 2-Oxoglutarate <=> Succinate semialdehyde + L-Glutamate (R01648, EC 2.6.1.19). Catalysed by 4-aminobutyrate aminotransferase: AZ30_13625.
- Phosphatidate <=> CDP-diacylglycerol. CTP + Phosphatidate <=> Diphosphate + CDP-diacylglycerol (R01799, EC 2.7.7.41). Catalysed by phosphatidate cytidylyltransferase: AZ30_06070.
- L-Arogenate <=> L-Phenylalanine. L-Arogenate <=> L-Phenylalanine + H2O + CO2 (R00691, EC 4.2.1.51). Catalysed by prephenate dehydratase: AZ30_10210.
- L-Glutamate 5-semialdehyde <=> L-Glutamate. L-Glutamate 5-semialdehyde + NADP+ + H2O <=> L-Glutamate + NADPH + H+ (R13148, EC 1.2.1.88). Catalysed by 1-pyrroline-5-carboxylate dehydrogenase: AZ30_13385.
- Nitrate <=> Nitrite. Nitrate + Hydroquinone <=> Nitrite + Quinone + H2O (R09497, EC 1.7.5.1). Catalysed by nitrate reductase / nitrite oxidoreductase, alpha subunit: AZ30_12605; nitrate reductase / nitrite oxidoreductase, beta subunit: AZ30_12600; nitrate reductase gamma subunit: AZ30_12590.
- D-Glucose 1-phosphate <=> D-Glucose 6-phosphate (R08639, EC 5.4.2.2). Catalysed by phosphoglucomutase: AZ30_13060.
- Hexadecanoic acid <=> Palmitoyl-CoA. ATP + Hexadecanoic acid + CoA <=> AMP + Palmitoyl-CoA + Diphosphate (R01280, EC 6.2.1.3). Catalysed by long-chain-fatty-acid---CoA ligase: AZ30_01175.
- D-Ribose 5-phosphate <=> 5-Phospho-alpha-D-ribose 1-diphosphate. ATP + D-Ribose 5-phosphate <=> AMP + 5-Phospho-alpha-D-ribose 1-diphosphate (R01049, EC 2.7.6.1). Catalysed by ribose-phosphate pyrophosphokinase: AZ30_02450.
- D-Ribose 5-phosphate + D-Glyceraldehyde 3-phosphate + L-Glutamine <=> Pyridoxal phosphate. D-Ribose 5-phosphate + D-Glyceraldehyde 3-phosphate + L-Glutamine <=> Pyridoxal phosphate + L-Glutamate + 3 H2O + Orthophosphate (R10089, EC 4.3.3.6). Catalysed by pyridoxal 5'-phosphate synthase pdxS subunit: AZ30_02625; pyridoxal 5'-phosphate synthase pdxT subunit: AZ30_02630.
- 2-Oxoadipate <=> Glutaryl-CoA. 2-Oxoadipate + CoA + NAD+ <=> Glutaryl-CoA + CO2 + NADH + H+ (R01933, EC 1.2.1.-). Catalysed by dihydrolipoyl dehydrogenase: AZ30_05235, AZ30_07745; 2-oxoglutarate dehydrogenase E2 component (dihydrolipoamide succinyltransferase): AZ30_06890.
- Malonyl-[acyl-carrier protein] + Hexadecanoyl-[acp] <=> 3-Oxostearoyl-[acp]. Hexadecanoyl-[acp] + Malonyl-[acyl-carrier protein] <=> 3-Oxostearoyl-[acp] + Acyl-carrier protein + CO2 (R07762, EC 2.3.1.179). Catalysed by 3-oxoacyl-[acyl-carrier-protein] synthase II: AZ30_04675.
- 3-Oxostearoyl-[acp] <=> (3R)-3-Hydroxyoctadecanoyl-[acyl-carrier protein]. 3-Oxostearoyl-[acp] + NADPH + H+ <=> (3R)-3-Hydroxyoctadecanoyl-[acyl-carrier protein] + NADP+ (R07763, EC 1.1.1.100). Catalysed by 3-oxoacyl-[acyl-carrier protein] reductase: AZ30_05915, AZ30_06165.
- (3R)-3-Hydroxyoctadecanoyl-[acyl-carrier protein] <=> (2E)-Octadecenoyl-[acp]. (3R)-3-Hydroxyoctadecanoyl-[acyl-carrier protein] <=> (2E)-Octadecenoyl-[acp] + H2O (R07764, EC 2.3.1.-, 4.2.1.-). Catalysed by 3-hydroxyacyl-[acyl-carrier-protein] dehydratase: AZ30_11090.
- (2E)-Octadecenoyl-[acp] <=> Octadecanoyl-[acyl-carrier protein]. (2E)-Octadecenoyl-[acp] + NADH + H+ <=> Octadecanoyl-[acyl-carrier protein] + NAD+ (R07765, EC 1.3.1.9). Catalysed by enoyl-[acyl-carrier protein] reductase I: AZ30_04805.
- Octanoic acid <=> [Lipoyl-carrier protein E2]-N6-octanoyl-L-lysine. ATP + Octanoic acid + Lipoyl-carrier protein E2 <=> [Lipoyl-carrier protein E2]-N6-octanoyl-L-lysine + AMP + Diphosphate (R12429, EC 6.3.1.20). Catalysed by lipoate---protein ligase: AZ30_01680, AZ30_04895.
- Retinol <=> Retinal. Retinol + NAD+ <=> Retinal + NADH + H+ (R02124, EC 1.1.1.1). Catalysed by alcohol dehydrogenase, propanol-preferring: adhP (AZ30_03105).
- CoA <=> Acyl-carrier protein. CoA + Apo-[acyl-carrier protein] <=> Adenosine 3',5'-bisphosphate + Acyl-carrier protein (R01625, EC 2.7.8.7). Catalysed by holo-[acyl-carrier protein] synthase: AZ30_10955.
- 3-Oxopropanoate <=> beta-Alanine. beta-Alanine + 2-Oxoglutarate <=> 3-Oxopropanoate + L-Glutamate (R00908, EC 2.6.1.19). Catalysed by 4-aminobutyrate aminotransferase: AZ30_13625.
- Propanoyl-CoA <=> Propanoyl phosphate. Propanoyl-CoA + Orthophosphate <=> Propanoyl phosphate + CoA (R00921, EC 2.3.1.8). Catalysed by phosphate acetyltransferase: eutD.
- Propanoyl-CoA <=> 2-Methylacetoacetyl-CoA. Propanoyl-CoA + Acetyl-CoA <=> CoA + 2-Methylacetoacetyl-CoA (R00927, EC 2.3.1.16). Catalysed by acetyl-CoA acyltransferase: AZ30_01160.
- Propanoyl-CoA <=> Enzyme N6-(S-propyldihydrolipoyl)lysine. Propanoyl-CoA + Enzyme N6-(dihydrolipoyl)lysine <=> CoA + Enzyme N6-(S-propyldihydrolipoyl)lysine (R10998, EC 2.3.1.168). Catalysed by 2-oxoisovalerate dehydrogenase E2 component (dihydrolipoyl transacylase): AZ30_07730.
- L-Glutamate <=> L-Glutamine. L-Glutamine + H2O <=> L-Glutamate + Ammonia (R00256, EC 3.5.1.2, 6.3.5.5). Catalysed by carbamoyl-phosphate synthase large subunit: AZ30_05775; carbamoyl-phosphate synthase small subunit: AZ30_05770; phosphoribosylformylglycinamidine synthase subunit PurQ / glutaminase: AZ30_05100.
- 2-Oxoglutaramate <=> 2-Oxoglutarate. 2-Oxoglutaramate + H2O <=> 2-Oxoglutarate + Ammonia (R00269, EC 3.5.1.3). Catalysed by omega-amidase: AZ30_10735.
- L-Glutamate <=> D-Glutamate (R00260, EC 5.1.1.3). Catalysed by glutamate racemase: AZ30_05500.
- 2-Oxoglutarate <=> L-Glutamate. 2 L-Glutamate + NADP+ <=> L-Glutamine + 2-Oxoglutarate + NADPH + H+ (R00114, EC 1.4.1.13). Catalysed by glutamate synthase (NADPH) large chain: AZ30_02285; glutamate synthase (NADPH) small chain: AZ30_02290.
- L-Glutamate <=> (S)-1-Pyrroline-5-carboxylate. (S)-1-Pyrroline-5-carboxylate + NAD+ + 2 H2O <=> L-Glutamate + NADH + H+ (R00707, EC 1.2.1.88). Catalysed by 1-pyrroline-5-carboxylate dehydrogenase: AZ30_13385.
- 2-Oxoglutarate <=> L-Glutamate. L-Glutamate + NAD+ + H2O <=> 2-Oxoglutarate + Ammonia + NADH + H+ (R00243, EC 1.4.1.2). Catalysed by glutamate dehydrogenase: AZ30_04550.
- L-erythro-4-Hydroxyglutamate <=> L-1-Pyrroline-3-hydroxy-5-carboxylate. L-1-Pyrroline-3-hydroxy-5-carboxylate + NAD+ + 2 H2O <=> L-erythro-4-Hydroxyglutamate + NADH + H+ (R04444, EC 1.2.1.88). Catalysed by 1-pyrroline-5-carboxylate dehydrogenase: AZ30_13385.
- L-erythro-4-Hydroxyglutamate <=> L-1-Pyrroline-3-hydroxy-5-carboxylate. L-1-Pyrroline-3-hydroxy-5-carboxylate + NADP+ + 2 H2O <=> L-erythro-4-Hydroxyglutamate + NADPH + H+ (R04445, EC 1.2.1.88). Catalysed by 1-pyrroline-5-carboxylate dehydrogenase: AZ30_13385.
- L-erythro-4-Hydroxyglutamate <=> L-4-Hydroxyglutamate semialdehyde. L-erythro-4-Hydroxyglutamate + NADH + H+ <=> L-4-Hydroxyglutamate semialdehyde + NAD+ + H2O (R05051, EC 1.2.1.88). Catalysed by 1-pyrroline-5-carboxylate dehydrogenase: AZ30_13385.
- (4R)-4-Hydroxy-2-oxoglutarate <=> L-erythro-4-Hydroxyglutamate. D-Aspartate + (4R)-4-Hydroxy-2-oxoglutarate <=> Oxaloacetate + L-erythro-4-Hydroxyglutamate (R05053, EC 2.6.1.21). Catalysed by D-alanine transaminase: AZ30_08855.
- Pyridoxine <=> Pyridoxine phosphate. ATP + Pyridoxine <=> ADP + Pyridoxine phosphate (R01909, EC 2.7.1.35). Catalysed by pyridoxine kinase: AZ30_02930.
- Glycine <=> L-2-Amino-3-oxobutanoic acid. Acetyl-CoA + Glycine <=> CoA + L-2-Amino-3-oxobutanoic acid (R00371, EC 2.3.1.29). Catalysed by glycine C-acetyltransferase: AZ30_02785.
- Glycine <=> L-Threonine. L-Threonine <=> Glycine + Acetaldehyde (R00751, EC 4.1.2.48). Catalysed by threonine aldolase: AZ30_06400.
- Ammonia <=> Carbamoyl phosphate. ATP + Ammonia + HCO3- <=> ADP + Carbamoyl phosphate + H2O (R00150, EC 2.7.2.2). Catalysed by carbamate kinase: AZ30_00320, AZ30_05590, AZ30_13770.
- Acetate <=> Acetyl adenylate. ATP + Acetate <=> Diphosphate + Acetyl adenylate (R00316, EC 6.2.1.1). Catalysed by acetyl-CoA synthetase: AZ30_08770, AZ30_13645.
- Acetyl adenylate <=> Acetyl-CoA. Acetyl adenylate + CoA <=> AMP + Acetyl-CoA (R00236, EC 6.2.1.1). Catalysed by acetyl-CoA synthetase: AZ30_08770, AZ30_13645.
- Acetaldehyde <=> Acetate. Acetaldehyde + NAD+ + H2O <=> Acetate + NADH + H+ (R00710, EC 1.2.1.3). Catalysed by aldehyde dehydrogenase (NAD+): AZ30_00875, AZ30_11205.
- (S)-Lactate <=> Lactoyl-CoA. Lactoyl-CoA + Propanoate <=> (S)-Lactate + Propanoyl-CoA (R01449, EC 2.8.3.1). Catalysed by propionate CoA-transferase: AZ30_01180.
- (R)-Lactate <=> Methylglyoxal. (R)-Lactate <=> Methylglyoxal + H2O (R09796, EC 4.2.1.130). Catalysed by D-lactate dehydratase / protein deglycase: AZ30_02790.
- Pyruvate <=> Acetyl phosphate. Pyruvate + Orthophosphate + Oxygen <=> Acetyl phosphate + Hydrogen peroxide + CO2 (R00207, EC 1.2.3.3). Catalysed by pyruvate oxidase: AZ30_13305.
- Acetyl phosphate <=> Acetate. Acetyl phosphate + H2O <=> Acetate + Orthophosphate (R00317, EC 3.6.1.7). Catalysed by acylphosphatase: AZ30_06840.
- Pyruvate <=> (S)-Lactate. (S)-Lactate + NAD+ <=> Pyruvate + NADH + H+ (R00703, EC 1.1.1.27). Catalysed by L-lactate dehydrogenase: AZ30_01210, AZ30_13615.
- Pyruvate <=> (R)-Lactate. (R)-Lactate + NAD+ <=> Pyruvate + NADH + H+ (R00704, EC 1.1.1.28). Catalysed by D-lactate dehydrogenase: AZ30_13230, AZ30_13410.
- Pyruvate <=> L-Cysteine. L-Cysteine + H2O <=> Hydrogen sulfide + Pyruvate + Ammonia (R00782, EC 4.4.1.1, 4.4.1.13). Catalysed by cysteine-S-conjugate beta-lyase: AZ30_01835; cystathionine gamma-lyase / homocysteine desulfhydrase: AZ30_02230.
- L-Cystine <=> Thiocysteine. L-Cystine + H2O <=> Pyruvate + Ammonia + Thiocysteine (R02408, EC 4.4.1.1, 4.4.1.13). Catalysed by cysteine-S-conjugate beta-lyase: AZ30_01835; cystathionine gamma-lyase / homocysteine desulfhydrase: AZ30_02230.
- Pyruvate <=> D-Alanine. D-Alanine + 2-Oxoglutarate <=> Pyruvate + D-Glutamate (R01148, EC 2.6.1.21). Catalysed by D-alanine transaminase: AZ30_08855.
- D-Alanine <=> D-Alanyl-D-alanine. ATP + 2 D-Alanine <=> ADP + Orthophosphate + D-Alanyl-D-alanine (R01150, EC 6.3.2.4). Catalysed by D-alanine-D-alanine ligase: ddl (AZ30_11015).
- D-Alanine <=> O-D-Alanyl-poly(ribitol phosphate). ATP + D-Alanine + Poly(ribitol phosphate) <=> AMP + Diphosphate + O-D-Alanyl-poly(ribitol phosphate) (R02718, EC 6.1.1.13). Catalysed by D-alanine--poly(phosphoribitol) ligase subunit 1: AZ30_04420; D-alanine--poly(phosphoribitol) ligase subunit 2: AZ30_04430.
- Pyruvate <=> D-Alanine. D-Amino acid + Pyruvate <=> 2-Oxo acid + D-Alanine (R01344, EC 2.6.1.21). Catalysed by D-alanine transaminase: AZ30_08855.
- L-Cysteine + [Enzyme]-cysteine <=> [Enzyme]-S-sulfanylcysteine. [Enzyme]-cysteine + L-Cysteine <=> [Enzyme]-S-sulfanylcysteine + L-Alanine (R07460, EC 2.8.1.7). Catalysed by cysteine desulfurase: AZ30_08255, AZ30_08690.
- Phosphoenolpyruvate <=> Pyruvate. Nucleoside triphosphate + Pyruvate <=> NDP + Phosphoenolpyruvate (R02320, EC 2.7.1.40). Catalysed by pyruvate kinase: AZ30_08600.
- Glyoxylate <=> Glycolate. Glycolate + NAD+ <=> Glyoxylate + NADH + H+ (R00717, EC 1.1.1.26). Catalysed by glyoxylate reductase: AZ30_04410.
- 2-Oxoglutarate <=> Succinyl-CoA. 2-Oxoglutarate + CoA + NAD+ <=> Succinyl-CoA + CO2 + NADH + H+ (R08549, EC 1.2.1.105). Catalysed by 2-oxoglutarate dehydrogenase E1 component: AZ30_06895; dihydrolipoyl dehydrogenase: AZ30_05235, AZ30_07745; 2-oxoglutarate dehydrogenase E2 component (dihydrolipoamide succinyltransferase): AZ30_06890.
- D-Glutamate <=> D-Glutamine. D-Glutamine + H2O <=> D-Glutamate + Ammonia (R01579, EC 3.5.1.2). Catalysed by phosphoribosylformylglycinamidine synthase subunit PurQ / glutaminase: AZ30_05100.
- 2-Hydroxy-6-oxoocta-2,4,7-trienoate <=> 3-Vinylcatechol. 3-Vinylcatechol + Oxygen <=> 2-Hydroxy-6-oxoocta-2,4,7-trienoate (R05404, EC 1.13.11.2). Catalysed by catechol 2,3-dioxygenase: AZ30_05730, AZ30_13220.
- (S)-Methylmalonate semialdehyde <=> Methylmalonate. (S)-Methylmalonate semialdehyde + NAD+ + H2O <=> Methylmalonate + NADH + H+ (R03869, EC 1.2.1.3). Catalysed by aldehyde dehydrogenase (NAD+): AZ30_00875, AZ30_11205.
